AGORA2 Enterococcus faecium E0333: genome-scale metabolic model of Enterococcus faecium E0333 (version 2.01)
AGORA2 reconstructs the metabolism of human-associated microbes: drafts from KBase/ModelSEED refined with the DEMETER pipeline (Heinken et al. 2023, PMID 36658342).

The model has 1076 reactions, 957 metabolites and 732 genes. Metabolites by compartment: cytosol 805, extracellular space 152.

Subsystems (reactions, genes):
- Exchange/demand reaction: 165, 116
- Transport, extracellular: 160, 180
- Glycerophospholipid metabolism: 112, 21
- Fatty acid synthesis: 101, 6
- Cell wall biosynthesis: 57, 26
- Nucleotide interconversion: 57, 31
- Glycolysis/gluconeogenesis: 29, 41
- Pentose phosphate pathway: 24, 22
- Pyrimidine synthesis: 22, 16
- Ubiquinone and other terpenoid-quinone biosynthesis: 21, 2
- Pyruvate metabolism: 18, 20
- Peptide metabolism: 18, 3
- Arginine and proline metabolism: 12, 13
- Aminosugar metabolism: 12, 11
- Methionine and cysteine metabolism: 12, 19
- Terpenoid backbone biosynthesis: 12, 4
- Pentose and glucuronate interconversions: 11, 12
- Purine synthesis: 11, 12
- Folate metabolism: 11, 14
- Fructose and mannose metabolism: 11, 10
- NAD metabolism: 10, 8
- Galactose metabolism: 9, 7
- CoA synthesis: 9, 10
- Starch and sucrose metabolism: 9, 10
- Glycine, serine, alanine, and threonine metabolism: 8, 8
- Lysine metabolism: 7, 6
- Purine catabolism: 7, 6
- Valine, leucine, and isoleucine metabolism: 7, 4
- Plant polysaccharide degradation: 7, 3
- Pyrimidine catabolism: 7, 6
- Citric acid cycle: 7, 6
- Vitamin B12 metabolism: 6, 0
- Alanine and aspartate metabolism: 6, 8
- Reactions with no subsystem: 6, 6
- Phenylalanine metabolism: 6, 9
- Glutamate metabolism: 5, 5
- Squalene and cholesterol synthesis: 5, 5
- Thiamine metabolism: 5, 6
- Propanoate metabolism: 4, 4
- Nucleotide salvage pathway: 4, 4
- Glutathione metabolism: 4, 5
- Drug metabolism: 4, 2
- Cholesterol metabolism: 4, 4
- Vitamin B6 metabolism: 4, 5
- Vitamin B2 metabolism: 4, 5
- Bile acid metabolism: 4, 2
- Tyrosine metabolism: 3, 7
- Lipopolysaccharide biosynthesis: 3, 3
- Glyoxylate and dicarboxylate metabolism: 3, 2
- Inositol phosphate metabolism: 3, 1
- ROS detoxification: 3, 3
- Benzoate degradation: 2, 2
- Butanoate metabolism: 2, 1
- Fatty acid oxidation: 2, 4
- Nucleotide sugar metabolism: 2, 2
- Urea cycle: 2, 1
- Others: 2, 5
- Phosphonate and phosphinate metabolism: 1, 1
- Ascorbate and aldarate metabolism: 1, 1
- Biotin metabolism: 1, 3
- Heme synthesis: 1, 1
- Heparan sulfate degradation: 1, 1
- tRNA Charging: 1, 1
- Miscellaneous: 1, 0
- Histidine metabolism: 1, 1
- Selenoamino acid metabolism: 1, 1
- Biosynthesis of siderophore group nonribosomal peptides: 1, 2
- Aminophosphonate metabolism: 1, 2
- Oxidative phosphorylation: 1, 1
- Lipoate metabolism: 1, 1
- Sulfur metabolism: 1, 2
- Unassigned: 1, 3